Phosphatidylethanolamine Biosynthesis PE(18:0/PGE2) (SMP0127274)

Organism: Homo sapiens
Category: Metabolite Pathway / Metabolic

Description:
Phosphatidylethanolamines (PE) are a class of phospholipids that incorporate a phosphoric acid headgroup into a diacylglycerol backbone. They are the second most abundant phospholipid in eukaryotic cell membranes, and contrary to phosphatidylcholine, it is concentrated with phosphatidylserine in the cell membrane's inner leaflet. In Homo sapiens, there exist two phosphatidylethanolamine biosynthesis pathways. In the visualization, all enzymes that are dark green in colour are membrane-localized. The first pathway synthesizes phosphatidylethanolamine from ethanolamine via the Kennedy pathway. First, the cytosol-localized enzyme choline/ethanolamine kinase catalyzes the conversion of choline into phosphocholine. Second, choline-phosphate cytidylyltransferase, localized to the endoplasmic reticulum membrane, catalyzes the conversion of phosphocholine to CDP-choline. Last, choline/ethanolaminephosphotransferase catalyzes phosphatidylcholine biosynthesis from CDP-choline. It requires either magnesium or manganese ions as cofactors. Phosphatidylethanolamine is also synthesized from phosphatidylserine at the mitochondrial inner membrane by phosphatidylserine decarboxylase. Phosphatidylserine, itself, is synthesized using a base-exchange reaction with phosphatidylcholine. This reaction is catalyzed by phosphatidylserine synthase which is located in the endoplasmic reticulum membrane.

Reactions among these elements:
1. Ethanolamine + Adenosine triphosphate => O-Phosphoethanolamine + Adenosine diphosphate + Hydrogen Ion; catalysed by Choline/ethanolamine kinase (CHKA)
2. Cytidine triphosphate + O-Phosphoethanolamine => Pyrophosphate + CDP-ethanolamine; catalysed by Ethanolamine-phosphate cytidylyltransferase (PCYT2)

Proteins:
Choline/ethanolamine kinase (CHKB, Q9Y259); Ethanolamine-phosphate cytidylyltransferase (PCYT2, Q99447); PhosphatidylSerine SYnthase; Choline/EthanolaminePhosphoTransferase

Genes in the diagram:
CHKA, PTDSS1, PISD, CEPT1

Metabolites:
Adenosine diphosphate; Adenosine triphosphate; Carbon dioxide; CDP-ethanolamine; Choline; Cytidine monophosphate; Cytidine triphosphate; Ethanolamine; Hydrogen Ion; L-Serine; O-Phosphoethanolamine; Phosphatidylcholine; Pyrophosphate

References:
PMID 22791820, PMID 10893425, PMID 19915674, PMID 1618328, PMID 16554811, PMID 15489334, PMID 9083101, PMID 14702039